One subsystem of miBC2022_Adlercreutzia_aquisgranensis_DSM108611-draft (thh32/MiMiC2), a genome-scale metabolic model of an organism or community that the file does not name: 7 reactions and 3 genes.

1. L-Aspartate:2-oxoglutarate aminotransferase, EC 2.6.1.1
   2-Oxoglutarate + L-Aspartate ⇌ L-Glutamate + Oxaloacetate  (cytosol)
   Genes: NODE_3_length_224018_cov_390.624977_32898_34043

2. L-Phenylalanine:2-oxoglutarate aminotransferase, EC 2.6.1.1, 2.6.1.57, 2.6.1.27
   2-Oxoglutarate + L-Phenylalanine ⇌ L-Glutamate + Phenylpyruvate  (cytosol)
   Genes: NODE_16_length_40998_cov_389.572420_36765_35539 or NODE_16_length_40998_cov_389.572420_18137_17175 or NODE_3_length_224018_cov_390.624977_32898_34043

3. L-Tyrosine:2-oxoglutarate aminotransferase, EC 2.6.1.9
   2-Oxoglutarate + L-Tyrosine ⇌ L-Glutamate + p-hydroxyphenylpyruvate  (cytosol)
   Genes: NODE_16_length_40998_cov_389.572420_18137_17175 or NODE_3_length_224018_cov_390.624977_32898_34043

4. L-Cysteine:2-oxoglutarate aminotransferase, EC 2.6.1.1
   2-Oxoglutarate + L-Cysteine ⇌ L-Glutamate + Mercaptopyruvate  (cytosol)
   Genes: NODE_3_length_224018_cov_390.624977_32898_34043

5. L-Cysteate:2-oxoglutarate aminotransferase, EC 2.6.1.1
   2-Oxoglutarate + L-Cysteate ⇌ L-Glutamate + 3-Sulfopyruvate  (cytosol)
   Genes: NODE_3_length_224018_cov_390.624977_32898_34043

6. 3-Sulfino-L-alanine:2-oxoglutarate aminotransferase, EC 2.6.1.1
   2-Oxoglutarate + 3-Sulfinoalanine ⇌ L-Glutamate + 3-Sulfinopyruvate  (cytosol)
   Genes: NODE_3_length_224018_cov_390.624977_32898_34043

7. L-erythro-4-Hydroxyglutamate:2-oxoglutarate aminotransferase, EC 2.6.1.1
   2-Oxoglutarate + (2S,4R)-2-amino-4-hydroxypentanedioate ⇌ L-Glutamate + (2R)-2-hydroxy-4-oxopentanedioate  (cytosol)
   Genes: NODE_3_length_224018_cov_390.624977_32898_34043

Subsystem: sulfolactate degradation III